A KEGG organism pathway
Organism: Lactobacillus johnsonii NCC 533 (Prokaryotes > Bacteria > Bacilli > Lactobacillus)
Genes are placed on KEGG's reference pathway by orthology. The organism may not use every step.

Reaction sequence 1:
(1) Glycerone phosphate <=> D-Glyceraldehyde 3-phosphate. D-Glyceraldehyde 3-phosphate <=> Glycerone phosphate (R01015, EC 5.3.1.1). Catalysed by triosephosphate isomerase (TIM): LJ_0874.
(2) D-Glyceraldehyde 3-phosphate <=> 3-Phospho-D-glyceroyl phosphate. D-Glyceraldehyde 3-phosphate + Orthophosphate + NAD+ <=> 3-Phospho-D-glyceroyl phosphate + NADH + H+ (R01061, EC 1.2.1.12). Catalysed by glyceraldehyde 3-phosphate dehydrogenase (phosphorylating): LJ_0872.
(3) 3-Phospho-D-glyceroyl phosphate <=> 3-Phospho-D-glycerate. ATP + 3-Phospho-D-glycerate <=> ADP + 3-Phospho-D-glyceroyl phosphate (R01512, EC 2.7.2.3). Catalysed by phosphoglycerate kinase: LJ_0873.
(4) 3-Phospho-D-glycerate <=> 2-Phospho-D-glycerate. 2-Phospho-D-glycerate <=> 3-Phospho-D-glycerate (R01518, EC 5.4.2.11). Catalysed by 2,3-bisphosphoglycerate-dependent phosphoglycerate mutase: LJ_0164, LJ_0371, LJ_0380, LJ_0712.
(5) 2-Phospho-D-glycerate <=> Phosphoenolpyruvate. 2-Phospho-D-glycerate <=> Phosphoenolpyruvate + H2O (R00658, EC 4.2.1.11). Catalysed by enolase 1/2/3: LJ_0875, LJ_1246, LJ_1416.
(6) Phosphoenolpyruvate => Pyruvate. ATP + Pyruvate <=> ADP + Phosphoenolpyruvate (R00200, EC 2.7.1.40). Catalysed by pyruvate kinase: LJ_1080.

Reaction sequence 2:
(1) beta-D-Glucose 6-phosphate => D-Glucono-1,5-lactone 6-phosphate. beta-D-Glucose 6-phosphate + NADP+ <=> D-Glucono-1,5-lactone 6-phosphate + NADPH + H+ (R02736, EC 1.1.1.363, 1.1.1.49). Catalysed by glucose-6-phosphate 1-dehydrogenase: LJ_0470. Alternatively: beta-D-Glucose 6-phosphate + NAD+ <=> D-Glucono-1,5-lactone 6-phosphate + NADH + H+ (R10907, EC 1.1.1.363). Catalysed by glucose-6-phosphate 1-dehydrogenase: LJ_0470.
(2) D-Glucono-1,5-lactone 6-phosphate => 6-Phospho-D-gluconate. D-Glucono-1,5-lactone 6-phosphate + H2O <=> 6-Phospho-D-gluconate (R02035, EC 3.1.1.31). Catalysed by 6-phosphogluconolactonase: LJ_0828.
(3) 6-Phospho-D-gluconate => D-Ribulose 5-phosphate. 6-Phospho-D-gluconate + NADP+ <=> D-Ribulose 5-phosphate + CO2 + NADPH + H+ (R01528, EC 1.1.1.44). Catalysed by 6-phosphogluconate dehydrogenase: LJ_1852. Alternatively: 6-Phospho-D-gluconate + NAD+ <=> D-Ribulose 5-phosphate + CO2 + NADH + H+ (R10221, EC 1.1.1.343). Catalysed by 6-phosphogluconate dehydrogenase: LJ_1852.

Reaction sequence 3:
(1) Acetyl-CoA <=> Acetyl phosphate. Acetyl-CoA + Orthophosphate <=> CoA + Acetyl phosphate (R00230, EC 2.3.1.8). Catalysed by phosphate acetyltransferase: LJ_0884.
(2) Acetyl phosphate <=> Acetate. ATP + Acetate <=> ADP + Acetyl phosphate (R00315, EC 2.7.2.1). Catalysed by acetate kinase: LJ_0485, LJ_0912.

Reaction sequence 4 (genes listed for only part of it):
(1) beta-D-Glucose 6-phosphate => D-Glucono-1,5-lactone 6-phosphate. Reaction R02736 (LJ_0470), as in step 1 of reaction sequence 2. Alternatively: Reaction R10907 (LJ_0470), as in step 1 of reaction sequence 2.
(2) D-Glucono-1,5-lactone 6-phosphate => 6-Phospho-D-gluconate. Reaction R02035 (LJ_0828), as in step 2 of reaction sequence 2.
(3) 6-Phospho-D-gluconate => D-Ribulose 5-phosphate. Reaction R01528 (LJ_1852), as in step 3 of reaction sequence 2. Alternatively: Reaction R10221 (LJ_1852), as in step 3 of reaction sequence 2.
(4) D-Ribulose 5-phosphate <=> D-Xylulose 5-phosphate (R01529, EC 5.1.3.1). Catalysed by ribulose-phosphate 3-epimerase: LJ_1535.
(5) From the product of step 3: D-Ribulose 5-phosphate <=> D-Ribose 5-phosphate. D-Ribose 5-phosphate <=> D-Ribulose 5-phosphate (R01056, EC 5.3.1.6). Catalysed by ribose 5-phosphate isomerase A: LJ_0798.
(6) D-Ribose 5-phosphate + D-Xylulose 5-phosphate <=> Sedoheptulose 7-phosphate + D-Glyceraldehyde 3-phosphate. Sedoheptulose 7-phosphate + D-Glyceraldehyde 3-phosphate <=> D-Ribose 5-phosphate + D-Xylulose 5-phosphate (R01641, EC 2.2.1.1). Catalysed by transketolase: LJ_1266, LJ_1267.
(7) Sedoheptulose 7-phosphate + D-Glyceraldehyde 3-phosphate <=> D-Erythrose 4-phosphate + D-Fructose 6-phosphate. Reaction R08575. No gene is listed for this step.
(8) D-Erythrose 4-phosphate + D-Xylulose 5-phosphate <=> D-Fructose 6-phosphate + D-Glyceraldehyde 3-phosphate. D-Fructose 6-phosphate + D-Glyceraldehyde 3-phosphate <=> D-Erythrose 4-phosphate + D-Xylulose 5-phosphate (R01067, EC 2.2.1.1). Catalysed by transketolase: LJ_1266, LJ_1267.
(9) D-Fructose 6-phosphate <=> alpha-D-Glucose 6-phosphate. alpha-D-Glucose 6-phosphate <=> D-Fructose 6-phosphate (R13199, EC 5.3.1.9). Catalysed by glucose-6-phosphate isomerase: LJ_0924.
(10) alpha-D-Glucose 6-phosphate <=> beta-D-Glucose 6-phosphate (R02739, EC 5.3.1.9). Catalysed by glucose-6-phosphate isomerase: LJ_0924.

Reaction sequence 5 (genes listed for only part of it):
(1) alpha-D-Glucose => alpha-D-Glucose 6-phosphate. Reaction R01786 or R02189 or R09085. No gene is listed for this step.
(2) alpha-D-Glucose 6-phosphate <=> D-Fructose 6-phosphate. Reaction R13199 (LJ_0924), as in step 9 of reaction sequence 4.
(3) D-Fructose 6-phosphate => D-Fructose 1,6-bisphosphate. ATP + D-Fructose 6-phosphate <=> ADP + D-Fructose 1,6-bisphosphate (R00756, EC 2.7.1.11). Catalysed by 6-phosphofructokinase 1: LJ_1079.
(4) D-Fructose 1,6-bisphosphate <=> Glycerone phosphate + D-Glyceraldehyde 3-phosphate (R01068, EC 4.1.2.13). Catalysed by fructose-bisphosphate aldolase, class II: LJ_0687.
(5) Glycerone phosphate <=> D-Glyceraldehyde 3-phosphate. Reaction R01015 (LJ_0874), as in step 1 of reaction sequence 1.
(6) D-Glyceraldehyde 3-phosphate <=> 3-Phospho-D-glyceroyl phosphate. Reaction R01061 (LJ_0872), as in step 2 of reaction sequence 1.
(7) 3-Phospho-D-glyceroyl phosphate <=> 3-Phospho-D-glycerate. Reaction R01512 (LJ_0873), as in step 3 of reaction sequence 1.
(8) 3-Phospho-D-glycerate <=> 2-Phospho-D-glycerate. Reaction R01518 (LJ_0164, LJ_0371, LJ_0380, LJ_0712), as in step 4 of reaction sequence 1.
(9) 2-Phospho-D-glycerate <=> Phosphoenolpyruvate. Reaction R00658 (LJ_0875, LJ_1246, LJ_1416), as in step 5 of reaction sequence 1.
(10) Phosphoenolpyruvate => Pyruvate. Reaction R00200 (LJ_1080), as in step 6 of reaction sequence 1.

Reaction sequence 6 (genes listed for only part of it):
(1) Phosphoenolpyruvate => Oxaloacetate. Orthophosphate + Oxaloacetate <=> H2O + Phosphoenolpyruvate + CO2 (R00345, EC 4.1.1.31). Catalysed by phosphoenolpyruvate carboxylase: LJ_1272, LJ_1273.
(2) Oxaloacetate <=> L-Aspartate. Reaction R00355. No gene is listed for this step.
(3) L-Aspartate <=> Oxaloacetate. Reaction R00355. No gene is listed for this step.
(4) Oxaloacetate => Phosphoenolpyruvate. ATP + Oxaloacetate <=> ADP + Phosphoenolpyruvate + CO2 (R00341, EC 4.1.1.49). Catalysed by phosphoenolpyruvate carboxykinase (ATP): LJ_0149.

Further reactions:
- Fumarate <=> (S)-Malate. (S)-Malate <=> Fumarate + H2O (R01082, EC 4.2.1.2). Catalysed by fumarate hydratase, class II: LJ_1405.
- Acetoacetyl-CoA <=> Acetyl-CoA. 2 Acetyl-CoA <=> CoA + Acetoacetyl-CoA (R00238, EC 2.3.1.9). Catalysed by acetyl-CoA C-acetyltransferase: LJ_1609.
- D-Erythrose 4-phosphate + Glycerone phosphate => Sedoheptulose 1,7-bisphosphate. Sedoheptulose 1,7-bisphosphate <=> Glycerone phosphate + D-Erythrose 4-phosphate (R01829, EC 4.1.2.13). Catalysed by fructose-bisphosphate aldolase, class II: LJ_0687.
- Glycine => L-Serine. 5,10-Methylenetetrahydrofolate + Glycine + H2O <=> Tetrahydrofolate + L-Serine (R00945, EC 2.1.2.1). Catalysed by glycine hydroxymethyltransferase: LJ_0263.
- Formate + Tetrahydrofolate => 10-Formyltetrahydrofolate. Tetrahydrofolate + Formate + ATP <=> ADP + Orthophosphate + 10-Formyltetrahydrofolate (R00943, EC 6.3.4.3). Catalysed by formate--tetrahydrofolate ligase: LJ_1188.
- 10-Formyltetrahydrofolate => 5,10-Methenyltetrahydrofolate. 5,10-Methenyltetrahydrofolate + H2O <=> 10-Formyltetrahydrofolate + H+ (R01655, EC 3.5.4.9). Catalysed by methylenetetrahydrofolate dehydrogenase (NADP+) / methenyltetrahydrofolate cyclohydrolase: LJ_1215, LJ_1550.
- 5,10-Methenyltetrahydrofolate => 5,10-Methylenetetrahydrofolate. 5,10-Methylenetetrahydrofolate + NADP+ <=> 5,10-Methenyltetrahydrofolate + NADPH (R01220, EC 1.5.1.5). Catalysed by methylenetetrahydrofolate dehydrogenase (NADP+) / methenyltetrahydrofolate cyclohydrolase: LJ_1215, LJ_1550.
- D-Ribose 5-phosphate <=> 5-Phospho-alpha-D-ribose 1-diphosphate. ATP + D-Ribose 5-phosphate <=> AMP + 5-Phospho-alpha-D-ribose 1-diphosphate (R01049, EC 2.7.6.1). Catalysed by ribose-phosphate pyrophosphokinase: LJ_0103, LJ_0209.
- alpha-D-Glucose 6-phosphate <=> beta-D-Fructose 6-phosphate (R02740, EC 5.3.1.9). Catalysed by glucose-6-phosphate isomerase: LJ_0924.
- L-Serine => Ammonia + Pyruvate. L-Serine <=> Pyruvate + Ammonia (R00220, EC 4.3.1.17). Catalysed by L-serine dehydratase: LJ_1328, LJ_1329.
- D-Gluconic acid => 6-Phospho-D-gluconate. ATP + D-Gluconic acid <=> ADP + 6-Phospho-D-gluconate (R01737, EC 2.7.1.12). Catalysed by gluconokinase: LJ_0405.

Name of this pathway: Carbon metabolism - Lactobacillus johnsonii NCC 533
KEGG pathway ljo01200
Class: Pathway map

Modules complete in this genome:
- Glycolysis, core module involving three-carbon compounds (M00002)
- PRPP biosynthesis, ribose-5P => PRPP (M00005)
- Pentose phosphate pathway, oxidative phase, glucose-6P => ribulose-5P (M00006)
- Phosphate acetyltransferase-acetate kinase pathway, acetyl-CoA => acetate (M00579)
